One subsystem of SRR9220190.asm1 (Gibbons-Lab/2021_microbiome_course_data), a genome-scale metabolic model of an organism or community that the file does not name: 15 reactions and 12 genes.
The model file names no subsystems; reactions are grouped by the subsystem or pathway that their identifiers have in BiGG, VMH, KEGG or MetaCyc, so a group may be only a fragment of its pathway.

1. AAAN
   Acetaldehyde + Acetyl-CoA + H+ + Nicotinamide adenine dinucleotide - reduced ⇌ S-acetoin + Coenzyme A + Nicotinamide adenine dinucleotide  (cytosol)
   Genes: k141_144_16 and k141_688_55 and k141_688_56

2. Alcohol dehydrogenase (butanol) NADP depnedent, EC 1.1.1.-, 1.1.1.1, 1.1.1.188, 1.1.1.2, 1.1.1.21
   Butanol + Nicotinamide adenine dinucleotide phosphate → Butanal + H+ + Nicotinamide adenine dinucleotide phosphate - reduced  (cytosol)
   Genes: k141_71_11

3. Butanol synthase, EC 1.1.1.-
   Butanal + H+ + Nicotinamide adenine dinucleotide - reduced ⇌ 1-Butanol + Nicotinamide adenine dinucleotide  (cytosol)
   Genes: k141_24_10 or k141_617_30 or k141_71_11 or k141_788_8

4. Butanol synthase (NADPH), EC 1.1.1.-, 1.1.1.1, 1.1.1.188, 1.1.1.2, 1.1.1.21
   Butanal + H+ + Nicotinamide adenine dinucleotide phosphate - reduced → 1-Butanol + Nicotinamide adenine dinucleotide phosphate  (cytosol)
   Genes: k141_71_11

5. 3-HYDROXYBUTYRATE-DEHYDROGENASE-RXN, EC 1.1.1.30
   (R)-3-Hydroxybutanoate + Nicotinamide adenine dinucleotide ⇌ Acetoacetate + H+ + Nicotinamide adenine dinucleotide - reduced  (cytosol)
   Genes: k141_335_15

6. BNOCA
   Butanoyl-CoA + H+ + Nicotinamide adenine dinucleotide phosphate - reduced → Butanal + Coenzyme A + Nicotinamide adenine dinucleotide phosphate  (cytosol)
   Genes: k141_71_11

7. Butyryl-coA reductase (NADH), EC 1.2.1.10, 1.2.1.57, 1.2.1.87
   Butanoyl-CoA + H+ + Nicotinamide adenine dinucleotide - reduced → Butanal + Coenzyme A + Nicotinamide adenine dinucleotide  (cytosol)
   Genes: k141_71_11

8. R R  butanediol dehydrogenase, EC 1.1.1.4
   R R 2 3 Butanediol + Nicotinamide adenine dinucleotide ⇌ R Acetoin + H+ + Nicotinamide adenine dinucleotide - reduced  (cytosol)
   Genes: k141_729_69

9. Acetoin dehydrogenase, EC 1.1.1.303
   R Acetoin + Nicotinamide adenine dinucleotide → Diacetyl + H+ + Nicotinamide adenine dinucleotide - reduced  (cytosol)
   Genes: k141_335_15

10. ACTD_1
   Diacetyl + Nicotinamide adenine dinucleotide - reduced + H+ → R Acetoin + Nicotinamide adenine dinucleotide  (cytosol)
   Genes: k141_511_43

11. Acetoin dehydrogenase
   R Acetoin + Nicotinamide adenine dinucleotide phosphate → Diacetyl + H+ + Nicotinamide adenine dinucleotide phosphate - reduced  (cytosol)
   Genes: k141_335_15

12. SAOR
   Diacetyl + Nicotinamide adenine dinucleotide - reduced + H+ → S-acetoin + Nicotinamide adenine dinucleotide  (cytosol)
   Genes: k141_511_43

13. Butyrate kinase, EC 2.7.2.7
   ATP + Butyrate (n-C4:0) ⇌ ADP + Butanoyl phosphate  (cytosol)

14. Phosphate butyryltransferase, EC 2.3.1.19
   Butanoyl-CoA + Phosphate ⇌ Butanoyl phosphate + Coenzyme A  (cytosol)
   Genes: k141_486_7

15. HCO3 equilibration reaction, EC 4.2.1.1
   CO2 + H2O ⇌ H+ + Bicarbonate  (cytosol)
   Genes: k141_7_42 (can also be spontaneous)

Genes: k141_144_16, k141_688_55, k141_688_56, k141_335_15, k141_511_43, k141_71_11, k141_729_69, k141_24_10, k141_617_30, k141_788_8, k141_7_42, k141_486_7

Subsystem: Butanoate metabolism